One subsystem of Path2Models BMID000000141607, a genome-scale metabolic model of Helicobacter pylori (strain Shi470): 2 reactions and 3 genes.
The model assigns no subsystems; reactions are grouped by the KEGG pathway of their KEGG reaction, so a group may be only a fragment of its pathway. Arrows are two-way because the pipeline did not curate directions.

1. succinyl-CoA:acetoacetate CoA-transferase, EC 2.8.3.5
   acetoacetate + succinyl-CoA(5-) ⇌ acetoacetyl-CoA(4-) + succinate(2-)  (intracellular)
   Genes: HPSH_03395 or HPSH_03400

2. Acetyl-CoA:acetyl-CoA C-acetyltransferase, EC 2.3.1.16, 2.3.1.9
   CoA + acetoacetyl-CoA(4-) ⇌ 2 acetyl-CoA(4-)  (intracellular)
   Genes: HPSH_03405

Genes: HPSH_03405, HPSH_03395, HPSH_03400

Subsystem: Synthesis and degradation of ketone bodies